One subsystem of filtered-Reactions.tbl (DriesClose/Validation-PaRMMoSaHN), a genome-scale metabolic model of an organism or community that the file does not name: 3 reactions and 2 genes.

1. L-serine ammonia-lyase, EC 4.3.1.19, 4.2.1.16
   L-Serine => Pyruvate + NH3  (cytosol)
   Genes: KDHFCO_09000 and KDHFCO_09005
   KEGG R00220, R00223; MetaNetX MNXR104339

2. L-Serine hydro-lyase (deaminating), EC 4.3.1.17, 4.2.1.13
   L-Serine <=> H2O + Dehydroalanine  (cytosol)
   Genes: KDHFCO_09000 and KDHFCO_09005
   KEGG R00590; MetaNetX MNXR104344

3. 2-Aminoacrylate aminohydrolase, EC 4.3.1.17, 4.2.1.13
   H2O + Dehydroalanine => Pyruvate + NH3  (cytosol)
   Genes: KDHFCO_09000 and KDHFCO_09005
   KEGG R08698; MetaNetX MNXR94778

Genes: KDHFCO_09000, KDHFCO_09005

Subsystem: L-serine degradation